Fatty acid biosynthesis in Gardnerella vaginalis
Subsystem of 2702.489 (emmamglass/bacterialvaginosis_interactions), a genome-scale metabolic model of Gardnerella vaginalis. It holds 33 reactions and 5 genes.
The model file names no subsystems; reactions are grouped by the subsystem or pathway that their identifiers have in BiGG, VMH, KEGG or MetaCyc, so a group may be only a fragment of its pathway.
Identifiers like gvh:HMPREF9231_0834 are KEGG genes, often of other species, which seem to stand in for this genome's matching genes.

1. Acyl-Coenzyme A Ligase (rxn37337_c), EC 6.2.1.3
   Palmitate + ATP + CoA -> Palmitoyl-CoA + PPi + AMP + H+  (cytosol)
   Genes: gvh:HMPREF9231_0834 or gvg:HMPREF0421_20952 or gvg:HMPREF0421_20805

2. ACCOACr (rxn38011_c), EC 6.4.1.2
   ATP + Acetyl-CoA + H2CO3 -> Malonyl-CoA + ADP + Phosphate + H+  (cytosol)
   Genes: gvg:HMPREF0421_21230

3. FabD (rxn30156_c), EC 2.3.1.39, 2.3.1.85, 2.3.1.86
   H+ + Malonyl-CoA + ACP <-> CoA + Malonyl-acyl-carrierprotein-  (cytosol)
   Genes: gvg:HMPREF0421_21228

4. 3-oxoacyl-[acyl-carrier-protein] synthase (rxn31276_c), EC 2.3.1.179, 2.3.1.180, 2.3.1.41
   Myristoyl-ACP + Malonyl-acyl-carrierprotein- <-> 3-oxohexadecanoyl-acp + CO2 + ACP  (cytosol)
   Genes: gvg:HMPREF0421_21228

5. (3R)-3-Hydroxypalmitoyl-[acyl-carrier-protein]:NADP+ oxidoreductase (rxn31257_c), EC 1.1.1.100, 2.3.1.85, 2.3.1.86
   R-3-hydroxypalmitoyl-acyl-carrierprotein- + NADP + 2 H+ <-> NADPH + 3-oxohexadecanoyl-acp  (cytosol)
   Genes: gvg:HMPREF0421_21228

6. Acetoacetyl-[Acyl-Carrier Protein] Synthase (rxn37965_c), EC 2.3.1.179, 2.3.1.180, 2.3.1.41
   Acetyl-ACP + Malonyl-acyl-carrierprotein- <-> Acetoacetyl-ACP + CO2 + ACP  (cytosol)
   Genes: gvg:HMPREF0421_21228

7. (3R)-3-Hydroxybutanoyl-[acyl-carrier protein]:NADP+ oxidoreductase (rxn31254_c), EC 1.1.1.100, 2.3.1.85, 2.3.1.86
   (R)-3-Hydroxybutanoyl-[acyl-carrier protein] + NADP <-> NADPH + Acetoacetyl-ACP  (cytosol)
   Genes: gvg:HMPREF0421_21228

8. 3-Oxoacyl-[Acyl-Carrier-Protein] Synthase Homolog (rxn30096_c), EC 2.3.1.-, 2.3.1.179, 2.3.1.41
   hexadecanoyl-acp + H+ + Malonyl-acyl-carrierprotein- <-> 3-Oxostearoyl-[acp] + CO2 + ACP  (cytosol)
   Genes: gvg:HMPREF0421_21228

9. Beta-Ketoacyl-Acp Synthetase (rxn38490_c), EC 2.3.1.179, 2.3.1.180, 2.3.1.41
   Dodecanoyl-ACP + Malonyl-acyl-carrierprotein- <-> CO2 + 3-oxotetradecanoyl-acp + ACP  (cytosol)
   Genes: gvg:HMPREF0421_21228

10. 3-Oxo-Meristoyl-[Acyl-Carrier Protein] Reductase (rxn38492_c), EC 1.1.1.100, 2.3.1.85, 2.3.1.86
   HMA + NADP <-> 3-oxotetradecanoyl-acp + NADPH  (cytosol)
   Genes: gvg:HMPREF0421_21228

11. 3-oxo-dodecanoyl-[acyl-carrier protein] synthase (rxn38487_c), EC 2.3.1.179, 2.3.1.180, 2.3.1.41
   Decanoyl-ACP + Malonyl-acyl-carrierprotein- <-> CO2 + 3-oxododecanoyl-acp + ACP  (cytosol)
   Genes: gvg:HMPREF0421_21228

12. 3-Oxo-Dodecanoyl-[Acyl-Carrier Protein] Reductase (rxn38489_c), EC 1.1.1.100, 2.3.1.85, 2.3.1.86
   D-3-Hydroxydodecanoyl-[acp] + NADP <-> 3-oxododecanoyl-acp + NADPH  (cytosol)
   Genes: gvg:HMPREF0421_21228

13. 3-oxo-decanoyl-[acyl-carrier protein] synthase (rxn38486_c), EC 2.3.1.179, 2.3.1.180, 2.3.1.41
   Octanoyl-ACP + Malonyl-acyl-carrierprotein- <-> 3-oxodecanoyl-acp + CO2 + ACP  (cytosol)
   Genes: gvg:HMPREF0421_21228

14. (3R)-3-Hydroxydecanoyl-[acyl-carrier-protein]:NADP+ oxidoreductase (rxn31255_c), EC 1.1.1.100, 2.3.1.85, 2.3.1.86
   (R)-3-Hydroxydecanoyl-[acyl-carrier protein] + NADP <-> NADPH + H+ + 3-oxodecanoyl-acp  (cytosol)
   Genes: gvg:HMPREF0421_21228

15. 3-oxoacyl-[acyl-carrier-protein] synthase III, beta-ketoacyl-ACP synthase III / 3-ketoacyl-acyl carrier protein synthase III (KAS III) (rxn31225_c), EC 2.3.1.179, 2.3.1.180, 2.3.1.38
   Acetyl-CoA + ACP <-> CoA + Acetyl-ACP  (cytosol)
   Genes: gvg:HMPREF0421_21228

16. 3-oxo-hexanoyl-[acyl-carrier protein] synthase (rxn38482_c), EC 2.3.1.179, 2.3.1.180, 2.3.1.41
   Butyryl-ACP + Malonyl-acyl-carrierprotein- <-> 3-Oxohexanoyl-[acp] + CO2 + ACP  (cytosol)
   Genes: gvg:HMPREF0421_21228

17. 3-Hydroxyhexanoyl-[Acyl-Carrier Protein] Reductase (rxn38484_c), EC 1.1.1.100, 2.3.1.85, 2.3.1.86
   NADP + D-3-Hydroxyhexanoyl-[acp] <-> NADPH + 3-Oxohexanoyl-[acp]  (cytosol)
   Genes: gvg:HMPREF0421_21228

18. 3-oxo-octanoyl-[acyl-carrier protein] synthase (rxn38485_c), EC 2.3.1.179, 2.3.1.180, 2.3.1.41
   H+ + Hexanoyl-ACP + Malonyl-acyl-carrierprotein- <-> CO2 + 3-oxooctanoyl-acp + ACP  (cytosol)
   Genes: gvg:HMPREF0421_21228

19. (3R)-3-Hydroxyoctanoyl-[acyl-carrier-protein]:NADP+ oxidoreductase (rxn31256_c), EC 1.1.1.100, 2.3.1.85, 2.3.1.86
   (R)-3-Hydroxyoctanoyl-[acyl-carrier protein] + NADP <-> 3-oxooctanoyl-acp + NADPH + H+  (cytosol)
   Genes: gvg:HMPREF0421_21228

20. Trans Dodec-2-Enoyl-[Acp] Reductase (rxn25749_c), EC 1.3.1.9, 2.3.1.86
   Dodecanoyl-ACP + NAD <-> (2E)-Dodecenoyl-[acp] + NADH + 2 H+  (cytosol)
   Genes: gvg:HMPREF0421_21228

21. Fatty-Acid Synthase (rxn31325_c), EC 2.3.1.85, 2.3.1.86, 4.2.1.58
   D-3-Hydroxydodecanoyl-[acp] <-> H2O + (2E)-Dodecenoyl-[acp]  (cytosol)
   Genes: gvg:HMPREF0421_21228

22. 2enoyl-acp reductase (c10:0) (rxn31272_c), EC 1.3.1.9, 2.3.1.86
   Decanoyl-ACP + NAD <-> (2E)-Decenoyl-[acp] + NADH + 2 H+  (cytosol)
   Genes: gvg:HMPREF0421_21228

23. Fatty-Acid Synthase (rxn31324_c), EC 2.3.1.85, 2.3.1.86, 4.2.1.58
   (R)-3-Hydroxydecanoyl-[acyl-carrier protein] <-> H2O + H+ + (2E)-Decenoyl-[acp]  (cytosol)
   Genes: gvg:HMPREF0421_21228

24. Fatty-Acid Synthase (rxn31323_c), EC 2.3.1.85, 2.3.1.86, 4.2.1.58
   (R)-3-Hydroxyoctanoyl-[acyl-carrier protein] <-> (2E)-Octenoyl-[acp] + H2O  (cytosol)
   Genes: gvg:HMPREF0421_21228

25. Trans Oct-2-Enoyl-[Acp] Reductase (rxn25746_c), EC 1.3.1.9, 2.3.1.86
   Octanoyl-ACP + NAD <-> NADH + H+ + (2E)-Octenoyl-[acp]  (cytosol)
   Genes: gvg:HMPREF0421_21228

26. Fatty-Acid Synthase (rxn31326_c), EC 2.3.1.85, 2.3.1.86, 4.2.1.59
   HMA <-> (2E)-Tetradecenoyl-[acp] + H2O  (cytosol)
   Genes: gvg:HMPREF0421_21228

27. C-acyltransferase(decarboxylating, oxoacyl- and enoyl-reducing) (rxn31275_c), EC 1.3.1.9, 2.3.1.86
   NAD + Myristoyl-ACP <-> NADH + 2 H+ + (2E)-Tetradecenoyl-[acp]  (cytosol)
   Genes: gvg:HMPREF0421_21228

28. 2enoyl-acp reductase (c16:0) (rxn31277_c), EC 1.3.1.9, 2.3.1.86
   NAD + hexadecanoyl-acp <-> (2E)-Hexadecenoyl-[acp] + NADH + H+  (cytosol)
   Genes: gvg:HMPREF0421_21228

29. Fatty-Acid Synthase (rxn31327_c), EC 2.3.1.85, 2.3.1.86, 4.2.1.61
   2 H+ + R-3-hydroxypalmitoyl-acyl-carrierprotein- <-> H2O + (2E)-Hexadecenoyl-[acp]  (cytosol)
   Genes: gvg:HMPREF0421_21228

30. Trans Hex-2-Enoyl-[Acp]-Reductase (rxn25745_c), EC 1.3.1.9, 2.3.1.86
   Hexanoyl-ACP + NAD <-> (2E)-Hexenoyl-[acp] + NADH + H+  (cytosol)
   Genes: gvg:HMPREF0421_21228

31. Fatty-Acid Synthase (rxn31322_c), EC 2.3.1.85, 2.3.1.86, 4.2.1.58
   D-3-Hydroxyhexanoyl-[acp] <-> H2O + (2E)-Hexenoyl-[acp]  (cytosol)
   Genes: gvg:HMPREF0421_21228

32. 2enoyl-acp reductase (c4:0) (rxn31253_c), EC 1.3.1.9, 2.3.1.86
   Butyryl-ACP + NAD <-> But-2-enoyl-[acyl-carrier protein] + NADH + 2 H+  (cytosol)
   Genes: gvg:HMPREF0421_21228

33. Crotonoyl-[Acyl-Carrier-Protein] Hydratase (rxn31321_c), EC 4.2.1.58
   (R)-3-Hydroxybutanoyl-[acyl-carrier protein] <-> H2O + But-2-enoyl-[acyl-carrier protein]  (cytosol)
   Genes: gvg:HMPREF0421_21228

Genes: gvh:HMPREF9231_0834, gvg:HMPREF0421_20952, gvg:HMPREF0421_20805, gvg:HMPREF0421_21230, gvg:HMPREF0421_21228